One subsystem of Bacteroides fragilis YCH46 SEED model (ModelSEED/ProjectNotebooks), a genome-scale metabolic model of Bacteroides fragilis YCH46: 11 reactions and 18 genes.

1. (S)-malate:NAD+ oxidoreductase, EC 1.1.1.37
   NAD + L-Malate <=> NADH + Oxaloacetate + H+  (cytosol)
   Genes: (peg.4094) or (peg.423)

2. Citrate oxaloacetate-lyase ((pro-3S)-CH2COO- -> acetyl-CoA), EC 2.3.3.1
   H2O + Acetyl-CoA + Oxaloacetate => CoA + H+ + Citrate  (cytosol)
   Genes: peg.3806

3. citrate hydro-lyase, EC 4.2.1.3
   Citrate <=> Isocitrate  (cytosol)
   Genes: peg.3808

4. Isocitrate:NADP+ oxidoreductase (decarboxylating), EC 1.1.1.42
   NADP + Isocitrate <=> NADPH + H+ + Oxalosuccinate  (cytosol)
   Genes: peg.3807

5. Oxalosuccinate:NADP+ oxidoreductase (decarboxylating), EC 1.1.1.42
   H+ + Oxalosuccinate => CO2 + 2-Oxoglutarate  (cytosol)
   Genes: peg.3807

6. 2-oxoglutarate synthase (rev), EC 1.2.7.3
   CO2 + H+ + Succinyl-CoA + Reducedferredoxin <=> CoA + 2-Oxoglutarate + Oxidizedferredoxin  (cytosol)
   Genes: (peg.1789 and peg.1790 and peg.1792 and peg.1793) or (peg.4428 and peg.4429)

7. isocitrate hydro-lyase, EC 4.2.1.3
   Isocitrate <=> H2O + cis-Aconitate  (cytosol)
   Genes: peg.3808

8. citrate hydro-lyase, EC 4.2.1.3
   Citrate <=> H2O + cis-Aconitate  (cytosol)
   Genes: peg.3808

9. Succinate:CoA ligase (ADP-forming), EC 6.2.1.5
   ATP + CoA + Succinate <=> ADP + Phosphate + Succinyl-CoA  (cytosol)
   Genes: peg.1974 and peg.1975

10. Dihydrolipoamide:NAD+ oxidoreductase, EC 1.8.1.4
   NAD + Dihydrolipoamide <=> NADH + H+ + Lipoamide  (cytosol)
   Genes: (peg.1577) or (peg.2631) or (peg.952)

11. Succinate:(acceptor) oxidoreductase, EC 1.3.99.1
   FAD + Succinate <=> Fumarate + FADH2  (cytosol)
   Genes: peg.4540 and peg.4541

Subsystem: TCA Cycle